Citric Acid Cycle in Bacillus subtilis subsp. subtilis str. 168
Subsystem of SvH2_transposed_filled_constrained (YahyaFarooqi/AntiGEM), a genome-scale metabolic model of Bacillus subtilis subsp. subtilis str. 168. It holds 7 reactions and 12 genes.
The model file names no subsystems; reactions are grouped by the subsystem or pathway that their identifiers have in BiGG, VMH, KEGG or MetaCyc, so a group may be only a fragment of its pathway.

reaction | equation | compartment | EC | gene rule | PMID
Aconitate hydratase | Citrate <-> Isocitrate | cytosol | 4.2.1.3 | citB [BSU18000] | -
Isocitrate dehydrogenase (NADP) | Isocitrate + NADP+ <-> 2-Oxoglutarate + CO2 + NADPH | cytosol | 1.1.1.42 | icd [BSU29130] | -
2-Oxogluterate dehydrogenase | 2-Oxoglutarate + CoA + NAD+ -> CO2 + NADH + Succinyl-CoA | cytosol | 1.2.1.52, 2.3.1.61, 1.8.1.4, 1.2.4.2 | odhA [BSU19370] and odhB [BSU19360] and pdhD [BSU14610] | -
Succinyl-CoA synthetase (ADP-forming) | ADP + Phosphate + Succinyl-CoA -> ATP + CoA + Succinate | cytosol | 6.2.1.5 | sucC [BSU16090] and sucD [BSU16100] | -
Succinate dehydrogenase | FAD + Succinate -> FADH2 + Fumarate | cytosol | 1.3.5.1 | sdhC [BSU28450] and sdhA [BSU28440] and sdhB [BSU28430] | -
Fumarase | Fumarate + H2O -> L-Malate | cytosol | 4.2.1.2 | fumC [BSU33040] | -
Malate dehydrogenase | L-Malate + NAD+ -> H+ + NADH + Oxaloacetate | cytosol | 1.1.1.37, 1.1.1.299 | mdh [BSU29120] | -